ROS detoxification in Staphylococcus aureus subsp aureus USA300 TCH1516
Subsystem of AGORA2 Staphylococcus aureus subsp aureus USA300 TCH1516, a genome-scale metabolic model of Staphylococcus aureus subsp aureus USA300 TCH1516, version 2.01. It holds 3 reactions and 8 genes.

1. Superoxide Dismutase (SPODM), EC 1.15.1.1
   2 H+ + 2 superoxide => Hydrogen peroxide + O2  (cytosol)
   Genes: (USA300HOU_RS08290 or USA300HOU_RS00700) or (USA300HOU_RS00700 or USA300HOU_RS08290)

2. hydrogen peroxide reductase (thioredoxin) (THIORDXi), EC 1.11.1.7
   Hydrogen peroxide + Reduced thioredoxin => 2 H2O + Oxidized thioredoxin  (cytosol)
   Genes: USA300HOU_RS04400 or USA300HOU_RS05725 or USA300HOU_RS10475 or USA300HOU_RS04365 or USA300HOU_RS13755

3. Hydrogen-Peroxide:Hydrogen-Peroxide Oxidoreductase Ec:1.11.1.6 (r0010)
   2 Hydrogen peroxide => 2 H2O + O2  (cytosol)
   Genes: USA300HOU_RS06785